Cardiolipin Biosynthesis CL(i-13:0/a-13:0/i-17:0/18:2(9Z,11Z))[rac] (SMP0408916)

Organism: Mus musculus
Category: Metabolite Pathway / Metabolic

Description
Cardiolipin (CL) is an important component of the inner mitochondrial membrane where it constitutes about 20% of the total lipid composition. It is essential for the optimal function of numerous enzymes that are involved in mitochondrial energy metabolism (Wikipedia). Cardiolipin biosynthesis occurs mainly in the mitochondria, but there also exists an alternative synthesis route for CDP-diacylglycerol that takes place in the endoplasmic reticulum. This second route may supplement this pathway. All membrane-localized enzymes are coloured dark green in the image. First, dihydroxyacetone phosphate (or glycerone phosphate) from glycolysis is used by the cytosolic enzyme glycerol-3-phosphate dehydrogenase [NAD(+)] to synthesize sn-glycerol 3-phosphate. Second, the mitochondrial outer membrane enzyme glycerol-3-phosphate acyltransferase esterifies an acyl-group to the sn-1 position of sn-glycerol 3-phosphate to form 1-acyl-sn-glycerol 3-phosphate (lysophosphatidic acid or LPA). Third, the enzyme 1-acyl-sn-glycerol-3-phosphate acyltransferase converts LPA into phosphatidic acid (PA or 1,2-diacyl-sn-glycerol 3-phosphate) by esterifying an acyl-group to the sn-2 position of the glycerol backbone. PA is then transferred to the inner mitochondrial membrane to continue cardiolipin synthesis. Fourth, magnesium-dependent phosphatidate cytidylyltransferase catalyzes the conversion of PA into CDP-diacylglycerol. Fifth, CDP-diacylglycerol--glycerol-3-phosphate 3-phosphatidyltransferase synthesizes phosphatidylglycerophosphate (PGP). Sixth, phosphatidylglycerophosphatase and protein-tyrosine phosphatase dephosphorylates PGP to form phosphatidylglycerol (PG). Last, cardiolipin synthase catalyzes the synthesis of cardiolipin by transferring a phosphatidyl group from a second CDP-diacylglycerol to PG. It requires a divalent metal cation cofactor.

Proteins
Glycerol-3-phosphate dehydrogenase [NAD(+)], cytoplasmic (Gpd1, P13707); Glycerol-3-phosphate dehydrogenase [NAD(+)], cytoplasmic (Gpd1, Q5DTS5); 1-Acyl-sn-glycerol-3-phosphate acyltransferase epsilon (Agpat5, Q9D1E8); 1-acyl-sn-glycerol-3-phosphate acyltransferase epsilon (Agpat5, Q8CGN6); Phosphatidate cytidylyltransferase 2 (Cds2, Q99L43); Phosphatidate cytidylyltransferase 2 (Cds2, Q6NSU1); CDP-diacylglycerol--glycerol-3-phosphate 3-phosphatidyltransferase, mitochondrial (Pgs1, Q8BHF7); CDP-diacylglycerol--glycerol-3-phosphate 3-phosphatidyltransferase, mitochondrial (Pgs1, Q8R4R7); Phosphatidylglycerophosphatase and protein-tyrosine phosphatase 1 (Ptpmt1, Q66GT5); Phosphatidylglycerophosphatase and protein-tyrosine phosphatase 1 (Ptpmt1, Q9D622); Glycerol-3-phosphate acyltransferase; Cardiolipin synthase

Genes in the diagram
Gpam, Crls1

Metabolites
Anteisotridecanoyl-CoA; CDP-DG(i-13:0/a-13:0); CDP-DG(i-17:0/18:2(9Z,11Z)); Coenzyme A; Cytidine monophosphate; Cytidine triphosphate; Dihydroxyacetone phosphate; Glycerol 3-phosphate; Hydrogen Ion; Isotridecanoyl-CoA; LysoPA(i-13:0/0:0); NAD; NADH; PA(i-13:0/a-13:0); PG(16:0/16:0); PGP(i-13:0/a-13:0); Phosphate; Pyrophosphate; Water

Reactions among these elements
1. Dihydroxyacetone phosphate + NADH => Glycerol 3-phosphate + NAD; enzyme: Glycerol-3-phosphate dehydrogenase [NAD(+)], cytoplasmic (Gpd1)
2. Isotridecanoyl-CoA + Glycerol 3-phosphate => Coenzyme A + LysoPA(i-13:0/0:0); enzyme: Glycerol-3-phosphate acyltransferase
3. LysoPA(i-13:0/0:0) + Anteisotridecanoyl-CoA => PA(i-13:0/a-13:0) + Coenzyme A; enzyme: 1-Acyl-sn-glycerol-3-phosphate acyltransferase epsilon
4. Cytidine triphosphate + PA(i-13:0/a-13:0) => Pyrophosphate + CDP-DG(i-13:0/a-13:0); enzyme: Phosphatidate cytidylyltransferase 2
5. CDP-DG(i-13:0/a-13:0) + Glycerol 3-phosphate => PGP(i-13:0/a-13:0) + Cytidine monophosphate; enzyme: CDP-diacylglycerol--glycerol-3-phosphate 3-phosphatidyltransferase, mitochondrial

References
PMID 3027100, PMID 3755721, PMID 3015943, PMID 1721057, PMID 16682971, PMID 16141072